One subsystem of Parageobacillus_toebii_MAG_03__testmultiplegenomes_RAST_fbamodel_SEED_model (TheMEMOLab/SalmonMicrobialGenomeAtlas_SMGA), a genome-scale metabolic model of Parageobacillus toebii: 7 reactions and 17 genes.
The model file names no subsystems; reactions are grouped by the subsystem or pathway that their identifiers have in BiGG, VMH, KEGG or MetaCyc, so a group may be only a fragment of its pathway.

reaction | equation | compartment | EC | gene rule | PMID
acetaldehyde:NAD+ oxidoreductase (CoA-acetylating) | NAD + CoA + Acetaldehyde <=> NADH + Acetyl-CoA + H+ | cytosol_0 | 1.2.1.10 | (Parageobacillus_toebii_MAG_03__testmultiplegenomes.RAST.CDS.3186 or Parageobacillus_toebii_MAG_03__testmultiplegenomes.RAST.CDS.2661 or Parageobacillus_toebii_MAG_03__testmultiplegenomes.RAST.CDS.1073) or Parageobacillus_toebii_MAG_03__testmultiplegenomes.RAST.CDS.2637 | -
2-phenylacetamide amidohydrolase | H2O + H+ + 2-Phenylacetamide <=> NH3 + PACT | cytosol_0 | 3.5.1.4 | Parageobacillus_toebii_MAG_03__testmultiplegenomes.RAST.CDS.327 | -
Phenylacetate:CoA ligase | ATP + CoA + PACT => PPi + AMP + 2 H+ + Phenylacetyl-CoA | cytosol_0 | 6.2.1.30 | Parageobacillus_toebii_MAG_03__testmultiplegenomes.RAST.CDS.2109 | -
phenylacetyl CoA oxygen oxidoreductase 1 2 epoxidizing | NADPH + O2 + H+ + Phenylacetyl-CoA => H2O + NADP + 2-(1,2-Epoxy-1,2-dihydrophenyl)acetyl-CoA | cytosol_0 | 1.14.13.149 | Parageobacillus_toebii_MAG_03__testmultiplegenomes.RAST.CDS.2110 or Parageobacillus_toebii_MAG_03__testmultiplegenomes.RAST.CDS.3021 or Parageobacillus_toebii_MAG_03__testmultiplegenomes.RAST.CDS.2111 or Parageobacillus_toebii_MAG_03__testmultiplegenomes.RAST.CDS.3020 | -
Phenylacetaldehyde:NAD+ oxidoreductase | H2O + NAD + alpha-Tolualdehyde <=> NADH + H+ + PACT | cytosol_0 | 1.2.1.39, 1.2.1.5 | Parageobacillus_toebii_MAG_03__testmultiplegenomes.RAST.CDS.3016 | -
(S)-3-hydroxyacyl-CoA:NAD+ oxidoreductase | NAD + 4 H+ + (3S)-3-Hydroxyadipyl-CoA <=> NADH + 3-Oxoadipyl-CoA | cytosol_0 | 1.1.1.157, 1.1.1.35 | Parageobacillus_toebii_MAG_03__testmultiplegenomes.RAST.CDS.1224 or Parageobacillus_toebii_MAG_03__testmultiplegenomes.RAST.CDS.3042 or Parageobacillus_toebii_MAG_03__testmultiplegenomes.RAST.CDS.1301 | -
L-Phenylalanine:2-oxoglutarate aminotransferase | 2-Oxoglutarate + L-Phenylalanine <=> L-Glutamate + Phenylpyruvate | cytosol_0 | 2.6.1.1, 2.6.1.5, 2.6.1.57 | ((Parageobacillus_toebii_MAG_03__testmultiplegenomes.RAST.CDS.174 or Parageobacillus_toebii_MAG_03__testmultiplegenomes.RAST.CDS.2771) and (Parageobacillus_toebii_MAG_03__testmultiplegenomes.RAST.CDS.174 or Parageobacillus_toebii_MAG_03__testmultiplegenomes.RAST.CDS.2771)) or Parageobacillus_toebii_MAG_03__testmultiplegenomes.RAST.CDS.1287 | -

Subsystem: Phenylalanine metabolism